Tyrosine metabolism in Enterococcus faecalis TX1302
Subsystem of AGORA2 Enterococcus faecalis TX1302, a genome-scale metabolic model of Enterococcus faecalis TX1302, version 2.01. It holds 5 reactions and 5 genes.

1. 3-Hydroxy-L-Tyrosine Carboxy-Lyase (3HLYTCL), EC 4.1.1.28
   L-dopa + H+ => CO2 + Dopamine  (cytosol)
   Genes: 749513.3.111.peg

2. prephenate dehydrogenase (PPND), EC 1.3.1.12
   NAD+ + Prephenate => 3-(4-hydroxyphenyl)pyruvate + CO2 + NADH  (cytosol)
   Genes: HMPREF9516_RS14495

3. Tyrosine Transaminase (TYRTA), EC 2.6.1.1, 2.6.1.5, 2.6.1.57, 2.6.1.9
   2-Oxoglutarate + L-tyrosine <=> 3-(4-hydroxyphenyl)pyruvate + L-glutamate  (cytosol)
   Genes: HMPREF9516_RS05890 or HMPREF9516_RS09335 or HMPREF9516_RS10795

4. PrephenateNADP+ oxidoreductase(decarboxylating) (PPND2), EC 1.3.1.13
   NADP+ + Prephenate => 3-(4-hydroxyphenyl)pyruvate + CO2 + NADPH  (cytosol)
   Genes: HMPREF9516_RS14495

5. L-Tyrosine Carboxy-Lyase (TYRCBOX), EC 4.1.1.25, 4.1.1.28
   H+ + L-tyrosine => CO2 + Tyramine  (cytosol)
   Genes: 749513.3.111.peg